cerevisiaeMod2accoa (notblank/Sacaromises-B-and-C): Transport, Nuclear
Organism: Saccharomyces cerevisiae S288C
28 reactions.
The model file names no subsystems; reactions are grouped by the subsystem or pathway that their identifiers have in BiGG, VMH, KEGG or MetaCyc, so a group may be only a fragment of its pathway.

- Acetyl-CoA [cytosol] ⇌ Acetyl-CoA [nucleus]. Acetyl CoA transport  nuclear, no gene assigned.
- 2-Oxoglutarate [cytosol] + H+ [cytosol] ⇌ 2-Oxoglutarate [nucleus] + H+ [nucleus]. 2 oxoglutarate nuclear transport via proton symport, no gene assigned.
- AMP [nucleus] ⇌ AMP [cytosol]. AMP transport via diffusion  cytosol to nucleus, no gene assigned.
- N-Carbamoyl-L-aspartate [nucleus] ⇌ N-Carbamoyl-L-aspartate [cytosol]. N carbomoyl L aspartate transport  diffusion, no gene assigned.
- Carbamoyl phosphate [cytosol] ⇌ Carbamoyl phosphate [nucleus]. Carbamoyl phosphate nuclear transport via diffusion, no gene assigned.
- CDP [cytosol] ⇌ CDP [nucleus]. CDP nuclear transport, no gene assigned.
- CO2 [nucleus] ⇌ CO2 [cytosol]. CO2 nuclear transport via diffusion, no gene assigned.
- CoA [cytosol] ⇌ CoA [nucleus]. Coenzyme A transport  nuclear, no gene assigned.
- DADP [cytosol] ⇌ DADP [nucleus]. DADP nuclear transport, no gene assigned.
- DCDP [cytosol] ⇌ DCDP [nucleus]. DCDP nuclear transport, no gene assigned.
- DGDP [cytosol] ⇌ DGDP [nucleus]. DGDP nuclear transport, no gene assigned.
- DUMP [cytosol] ⇌ DUMP [nucleus]. DUMP nuclear transport, no gene assigned.
- GDP [cytosol] ⇌ GDP [nucleus]. GDP nuclear transport, no gene assigned.
- L-Glutamine [cytosol] + H+ [cytosol] ⇌ L-Glutamine [nucleus] + H+ [nucleus]. Glutamine nuclear transport via proton symport, no gene assigned.
- L-Glutamate [cytosol] + H+ [cytosol] ⇌ L-Glutamate [nucleus] + H+ [nucleus]. Glutamate nuclear transport via proton symport, no gene assigned.
- Hydrogen peroxide [cytosol] ⇌ Hydrogen peroxide [nucleus]. Hydrogen peroxide nuclear transport, no gene assigned.
- H2O [nucleus] ⇌ H2O [cytosol]. H2O transport  nuclear, no gene assigned.
- Bicarbonate [cytosol] ⇌ Bicarbonate [nucleus]. Bicarbonate nuclear transport via diffusion, no gene assigned.
- 1D myo Inositol 1 4 5 trisphosphate [cytosol] ⇌ 1D myo Inositol 1 4 5 trisphosphate [nucleus]. 1D myo Inositol 1 4 5 trisphosphate nuclear transport via diffusion, no gene assigned.
- Myo-Inositol hexakisphosphate [cytosol] ⇌ Myo-Inositol hexakisphosphate [nucleus]. Inositol hexakisphosphate nuclear transport  diffusion, no gene assigned.
- NAD+ [nucleus] ⇌ NAD+ [cytosol]. NAD transport  nuclear through pores, no gene assigned.
- Ammonium [cytosol] ⇌ Ammonium [nucleus]. Ammonia nuclear transport, no gene assigned.
- H+ [cytosol] + Phosphate [cytosol] ⇌ H+ [nucleus] + Phosphate [nucleus]. Phosphate nuclear transport via proton symport, no gene assigned.
- Phosphatidyl 1D myo inositol yeast specific [cytosol] ⇌ Phosphatidyl 1D myo inositol yeast specific [nucleus]. Phosphatidyl 1D myo insoitol nuclear transport  yeast specific, no gene assigned.
- Phosphatidyl 1D myo 4 inositol yeast specific [cytosol] ⇌ Phosphatidyl 1D myo 4 inositol yeast specific [nucleus]. Phosphatidyl 1D myo 4 inositol nuclear transport  yeast specific, no gene assigned.
- UMP [cytosol] ⇌ UMP [nucleus]. UMP nuclear transport, no gene assigned.
- L-Aspartate [cytosol] + H+ [cytosol] ⇌ L-Aspartate [nucleus] + H+ [nucleus]. Aspartate nuclear transport via proton symport, no gene assigned.
- L-Aspartate [nucleus] ⇌ L-Aspartate [cytosol]. L aspartate nuclear transport via diffusion, no gene assigned.